Pantothenate and CoA biosynthesis in an organism or community that the file does not name
Subsystem of S34_minglc_871_04-11-2021 (andreas-wagner-uzh/community-assembly-2022), a genome-scale metabolic model of an organism or community that the file does not name. It holds 8 reactions.
The model file names no subsystems; reactions are grouped by the subsystem or pathway that their identifiers have in BiGG, VMH, KEGG or MetaCyc, so a group may be only a fragment of its pathway.

1. Dephospho-CoA nucleotidohydrolase (R03036)
   H2O + dpcoa <-> AMP + pan4p  (cytosol)

2. 2-Acetolactate pyruvate-lyase (carboxylating) (R00006)
   2 Pyruvate -> CO2 + ALCTT  (cytosol)

3. 2,3-Dihydroxy-3-methylbutanoate:NADP+ oxidoreductase (isomerizing) (R03051)
   NADPH + H+ + ALCTT -> NADP + 2,3-Dihydroxy-isovalerate  (cytosol)

4. 2,3-Dihydroxy-3-methylbutanoate hydro-lyase (R01209)
   2,3-Dihydroxy-isovalerate -> H2O + 3mob  (cytosol)

5. (R)-3,3-Dimethylmalate:NAD+ oxidoreductase (decarboxylating) (R01211)
   NAD + (R)-3,3-Dimethylmalate <-> NADH + CO2 + H+ + 3mob  (cytosol)

6. Pantothenate amidohydrolase (R02474)
   H2O + pnto-R -> ala-B + pant-R  (cytosol)

7. rxn01789 (R02471)
   NAD + pant-R <-> NADH + H+ + (R)-4-Dehydropantoate  (cytosol)

8. (R)-4-dehydropantoate:NAD+ 4-oxidoreductase (R03198)
   H2O + NAD + (R)-4-Dehydropantoate <-> NADH + H+ + (R)-3,3-Dimethylmalate  (cytosol)